MetaCyc:Rubisco shunt in Arabidopsis thaliana
Subsystem of Model Exported from COBRA Toolbox (emilpaulitz/PCM), a genome-scale metabolic model of Arabidopsis thaliana. It holds 8 reactions and 31 genes.

1. 2-phospho-D-glycerate hydro-lyase (phosphoenolpyruvate-forming) (R00658), EC 4.2.1.11
   2-Phosphoglycerate <-> H2O, water + Phosphoenolpyruvate  (chloroplast)
   Genes: KIW84_010695 or lcl_JAMSHJ010000001.1_prot_KAI5441328.1_1004

2. RuBisCO (RBC_h), EC 4.1.1.39
   H2O, water + CO2, carbon dioxide + Ribulose 1,5-bisphosphate -> 2 H+, proton + 2 3-Phosphoglycerate + rubisco carboxylation/oxygenation constraint  (chloroplast)
   Genes: ((lcl_JAMSHJ010000001.1_prot_KAI5448375.1_8052 or lcl_JAMSHJ010000001.1_prot_KAI5448376.1_8051 or lcl_JAMSHJ010000002.1_prot_KAI5436181.1_3676 or lcl_JAMSHJ010000002.1_prot_KAI5438038.1_5533 or lcl_JAMSHJ010000003.1_prot_KAI5430483.1_6873 or lcl_JAMSHJ010000004.1_prot_KAI5421743.1_7419 or lcl_JAMSHJ010000004.1_prot_KAI5421757.1_7433 or rbcL_GeneID:9073048_ribulose) and RBCS1A) or ((lcl_JAMSHJ010000001.1_prot_KAI5448375.1_8052 or lcl_JAMSHJ010000001.1_prot_KAI5448376.1_8051 or lcl_JAMSHJ010000002.1_prot_KAI5436181.1_3676 or lcl_JAMSHJ010000002.1_prot_KAI5438038.1_5533 or lcl_JAMSHJ010000003.1_prot_KAI5430483.1_6873 or lcl_JAMSHJ010000004.1_prot_KAI5421743.1_7419 or lcl_JAMSHJ010000004.1_prot_KAI5421757.1_7433 or rbcL_GeneID:9073048_ribulose) and RBCS3B) or ((lcl_JAMSHJ010000001.1_prot_KAI5448375.1_8052 or lcl_JAMSHJ010000001.1_prot_KAI5448376.1_8051 or lcl_JAMSHJ010000002.1_prot_KAI5436181.1_3676 or lcl_JAMSHJ010000002.1_prot_KAI5438038.1_5533 or lcl_JAMSHJ010000003.1_prot_KAI5430483.1_6873 or lcl_JAMSHJ010000004.1_prot_KAI5421743.1_7419 or lcl_JAMSHJ010000004.1_prot_KAI5421757.1_7433 or rbcL_GeneID:9073048_ribulose) and RBCS2B) or ((lcl_JAMSHJ010000001.1_prot_KAI5448375.1_8052 or lcl_JAMSHJ010000001.1_prot_KAI5448376.1_8051 or lcl_JAMSHJ010000002.1_prot_KAI5436181.1_3676 or lcl_JAMSHJ010000002.1_prot_KAI5438038.1_5533 or lcl_JAMSHJ010000003.1_prot_KAI5430483.1_6873 or lcl_JAMSHJ010000004.1_prot_KAI5421743.1_7419 or lcl_JAMSHJ010000004.1_prot_KAI5421757.1_7433 or rbcL_GeneID:9073048_ribulose) and RBCS1B)

3. D-Fructose 6-phosphate:D-glyceraldehyde-3-phosphate glycolaldehyde transferase (R01067), EC 2.2.1.1
   D-Fructose 6-phosphate + Glyceraldehyde 3-phosphate <-> 2 H+, proton + Xylulose 5-phosphate + Erythrose 4-phosphate  (chloroplast)
   Genes: KIW84_066448 or KIW84_076434 or lcl_JAMSHJ010000006.1_prot_KAI5401987.1_9340 or lcl_JAMSHJ010000007.1_prot_KAI5391616.1_9212

4. sedoheptulose-7-phosphate:D-glyceraldehyde-3-phosphate glyceronetransferase (R08575), EC 2.2.1.2
   2 H+, proton + Glyceraldehyde 3-phosphate + Sedoheptulose 7-phosphate <-> D-Fructose 6-phosphate + Erythrose 4-phosphate  (chloroplast)
   Genes: KIW84_036279 or lcl_JAMSHJ010000003.1_prot_KAI5432485.1_8875 or lcl_JAMSHJ010000003.1_prot_KAI5432486.1_8876

5. Pyr kinase (PyrK_h), EC 2.7.1.40
   Adenosine 5-diphosphate + Phosphoenolpyruvate + H+, proton -> Adenosine 5-triphosphate + Pyruvate  (chloroplast)
   Genes: (lcl_JAMSHJ010000001.1_prot_KAI5443860.1_3535 and lcl_JAMSHJ010000006.1_prot_KAI5397783.1_5136) or (lcl_JAMSHJ010000006.1_prot_KAI5397783.1_5136 and lcl_JAMSHJ010000001.1_prot_KAI5443859.1_3536)

6. Ru5P kinase (Ru5PK_h), EC 2.7.1.19
   Adenosine 5-triphosphate + Ribulose 5-phosphate -> Adenosine 5-diphosphate + H+, proton + Ribulose 1,5-bisphosphate  (chloroplast)
   Genes: KIW84_024088 or lcl_JAMSHJ010000002.1_prot_KAI5438205.1_5700

7. D-Ribulose-5-phosphate 3-epimerase (R01529), EC 5.1.3.1
   Ribulose 5-phosphate <-> Xylulose 5-phosphate  (chloroplast)
   Genes: KIW84_041640 or lcl_JAMSHJ010000004.1_prot_KAI5416689.1_2365

8. D-phosphoglycerate 2,3-phosphomutase (R01518), EC 5.4.2.11, 5.4.2.12
   2-Phosphoglycerate <-> 3-Phosphoglycerate  (chloroplast)
   Genes: lcl_JAMSHJ010000005.1_prot_KAI5407947.1_5741 or lcl_JAMSHJ010000005.1_prot_KAI5407948.1_5740 or lcl_JAMSHJ010000007.1_prot_KAI5384409.1_2005

Genes: KIW84_010695, lcl_JAMSHJ010000001.1_prot_KAI5441328.1_1004, KIW84_066448, KIW84_076434, lcl_JAMSHJ010000006.1_prot_KAI5401987.1_9340, lcl_JAMSHJ010000007.1_prot_KAI5391616.1_9212, lcl_JAMSHJ010000005.1_prot_KAI5407947.1_5741, lcl_JAMSHJ010000005.1_prot_KAI5407948.1_5740, lcl_JAMSHJ010000007.1_prot_KAI5384409.1_2005, KIW84_041640, lcl_JAMSHJ010000004.1_prot_KAI5416689.1_2365, KIW84_036279, lcl_JAMSHJ010000003.1_prot_KAI5432485.1_8875, lcl_JAMSHJ010000003.1_prot_KAI5432486.1_8876, lcl_JAMSHJ010000001.1_prot_KAI5443860.1_3535, lcl_JAMSHJ010000006.1_prot_KAI5397783.1_5136, lcl_JAMSHJ010000001.1_prot_KAI5443859.1_3536, lcl_JAMSHJ010000001.1_prot_KAI5448375.1_8052, lcl_JAMSHJ010000001.1_prot_KAI5448376.1_8051, lcl_JAMSHJ010000002.1_prot_KAI5436181.1_3676, lcl_JAMSHJ010000002.1_prot_KAI5438038.1_5533, lcl_JAMSHJ010000003.1_prot_KAI5430483.1_6873, lcl_JAMSHJ010000004.1_prot_KAI5421743.1_7419, lcl_JAMSHJ010000004.1_prot_KAI5421757.1_7433, rbcL_GeneID:9073048_ribulose, RBCS1A, RBCS3B, RBCS2B, RBCS1B, KIW84_024088, lcl_JAMSHJ010000002.1_prot_KAI5438205.1_5700